Pathway: Biosynthesis of nucleotide sugars - Pseudomonas oryziphila
KEGG pathway pory01250
Organism: Pseudomonas oryziphila (Prokaryotes > Bacteria > other Gammaproteobacteria > Pseudomonas)
Genes are placed on KEGG's reference pathway by orthology. The organism may not use every step.
Class: Pathway map

[UDP-MurNAc biosynthesis, Fru-6P => UDP-MurNAc (module M00995, complete in this genome)]
1) D-Fructose 6-phosphate => D-Glucosamine 6-phosphate. L-Glutamine + D-Fructose 6-phosphate <=> L-Glutamate + D-Glucosamine 6-phosphate (R00768, EC 2.6.1.16). Catalysed by glutamine---fructose-6-phosphate transaminase (isomerizing): glmS (EJA05_28010).
2) D-Glucosamine 6-phosphate => alpha-D-Glucosamine 1-phosphate. alpha-D-Glucosamine 1-phosphate <=> D-Glucosamine 6-phosphate (R02060, EC 5.4.2.10). Catalysed by phosphoglucosamine mutase: EJA05_03875.
3) alpha-D-Glucosamine 1-phosphate => N-Acetyl-alpha-D-glucosamine 1-phosphate. Acetyl-CoA + alpha-D-Glucosamine 1-phosphate <=> CoA + N-Acetyl-alpha-D-glucosamine 1-phosphate (R05332, EC 2.3.1.157). Catalysed by bifunctional UDP-N-acetylglucosamine pyrophosphorylase / glucosamine-1-phosphate N-acetyltransferase: glmU (EJA05_28020).
4) N-Acetyl-alpha-D-glucosamine 1-phosphate => UDP-N-acetyl-alpha-D-glucosamine. UTP + N-Acetyl-alpha-D-glucosamine 1-phosphate <=> Diphosphate + UDP-N-acetyl-alpha-D-glucosamine (R00416, EC 2.7.7.23). Catalysed by bifunctional UDP-N-acetylglucosamine pyrophosphorylase / glucosamine-1-phosphate N-acetyltransferase: glmU.
5) UDP-N-acetyl-alpha-D-glucosamine => UDP-N-acetyl-3-(1-carboxyvinyl)-D-glucosamine. Phosphoenolpyruvate + UDP-N-acetyl-alpha-D-glucosamine <=> UDP-N-acetyl-3-(1-carboxyvinyl)-D-glucosamine + Orthophosphate (R00660, EC 2.5.1.7). Catalysed by UDP-N-acetylglucosamine 1-carboxyvinyltransferase: murA (EJA05_22725).
6) UDP-N-acetyl-3-(1-carboxyvinyl)-D-glucosamine => UDP-N-acetylmuramate. UDP-N-acetylmuramate + NAD+ <=> UDP-N-acetyl-3-(1-carboxyvinyl)-D-glucosamine + NADH + H+ (R03191, EC 1.3.1.98). Catalysed by UDP-N-acetylmuramate dehydrogenase: EJA05_08080. Alternatively: UDP-N-acetylmuramate + NADP+ <=> UDP-N-acetyl-3-(1-carboxyvinyl)-D-glucosamine + NADPH + H+ (R03192, EC 1.3.1.98). Catalysed by UDP-N-acetylmuramate dehydrogenase: EJA05_08080.

[CMP-KDO biosynthesis, ribulose-5P => CMP-KDO (module M00063, complete in this genome)]
1) D-Ribulose 5-phosphate => D-Arabinose 5-phosphate. D-Arabinose 5-phosphate <=> D-Ribulose 5-phosphate (R01530, EC 5.3.1.13). Catalysed by arabinose-5-phosphate isomerase: EJA05_22760.
2) D-Arabinose 5-phosphate => 3-Deoxy-D-manno-octulosonate 8-phosphate. 3-Deoxy-D-manno-octulosonate 8-phosphate + Orthophosphate <=> Phosphoenolpyruvate + D-Arabinose 5-phosphate + H2O (R03254, EC 2.5.1.55). Catalysed by 2-dehydro-3-deoxyphosphooctonate aldolase (KDO 8-P synthase): EJA05_21950.
3) 3-Deoxy-D-manno-octulosonate 8-phosphate => 3-Deoxy-D-manno-octulosonate. 3-Deoxy-D-manno-octulosonate 8-phosphate + H2O <=> 3-Deoxy-D-manno-octulosonate + Orthophosphate (R03350, EC 3.1.3.45). Catalysed by 3-deoxy-D-manno-octulosonate 8-phosphate phosphatase (KDO 8-P phosphatase): EJA05_22765.
4) 3-Deoxy-D-manno-octulosonate => CMP-3-deoxy-D-manno-octulosonate. CTP + 3-Deoxy-D-manno-octulosonate <=> Diphosphate + CMP-3-deoxy-D-manno-octulosonate (R03351, EC 2.7.7.38). Catalysed by 3-deoxy-manno-octulosonate cytidylyltransferase (CMP-KDO synthetase): EJA05_08070.

[dTDP-L-Rha biosynthesis, Glc-1P => dTDP-L-Rha (module M00793, complete in this genome)]
1) D-Glucose 1-phosphate => dTDP-glucose. dTTP + D-Glucose 1-phosphate <=> Diphosphate + dTDP-glucose (R02328, EC 2.7.7.24). Catalysed by glucose-1-phosphate thymidylyltransferase: rfbA (EJA05_01420), rfbA (EJA05_07610).
2) dTDP-glucose => dTDP-4-oxo-6-deoxy-D-glucose. dTDP-glucose <=> dTDP-4-oxo-6-deoxy-D-glucose + H2O (R06513, EC 4.2.1.46). Catalysed by dTDP-glucose 4,6-dehydratase: rfbB (EJA05_01425), rfbB (EJA05_07605), EJA05_20020.
3) dTDP-4-oxo-6-deoxy-D-glucose <=> dTDP-4-dehydro-beta-L-rhamnose (R06514, EC 5.1.3.13). Catalysed by dTDP-4-dehydrorhamnose 3,5-epimerase: rfbC (EJA05_01415).
4) dTDP-4-dehydro-beta-L-rhamnose => dTDP-L-rhamnose. dTDP-L-rhamnose + NADP+ <=> dTDP-4-dehydro-beta-L-rhamnose + NADPH + H+ (R02777, EC 1.1.1.133). Catalysed by dTDP-4-dehydrorhamnose reductase: rfbD (EJA05_01410), EJA05_02990.

[UDP-L-FucNAc biosynthesis, UDP-GlcNAc => UDP-L-FucNAc (module M00923, complete in this genome)]
1) UDP-N-acetyl-alpha-D-glucosamine => UDP-2-acetamido-2,6-dideoxy-beta-L-arabino-hexos-4-ulose. UDP-N-acetyl-alpha-D-glucosamine <=> UDP-2-acetamido-2,6-dideoxy-beta-L-arabino-hexos-4-ulose + H2O (R09697, EC 4.2.1.115). Catalysed by UDP-N-acetylglucosamine 4,6-dehydratase: EJA05_07535.
2) UDP-2-acetamido-2,6-dideoxy-beta-L-arabino-hexos-4-ulose <=> UDP-2-acetamido-2,6-dideoxy-beta-L-lyxo-4-hexulose (R12553, EC 1.1.1.367). Catalysed by UDP-2-acetamido-2,6-beta-L-arabino-hexul-4-ose reductase: EJA05_07540.
3) UDP-2-acetamido-2,6-dideoxy-beta-L-lyxo-4-hexulose => UDP-2-acetamido-2,6-dideoxy-beta-L-talose. UDP-2-acetamido-2,6-dideoxy-beta-L-lyxo-4-hexulose + NADPH + H+ <=> UDP-2-acetamido-2,6-dideoxy-beta-L-talose + NADP+ (R12552, EC 1.1.1.367). Catalysed by UDP-2-acetamido-2,6-beta-L-arabino-hexul-4-ose reductase: EJA05_07540.
4) UDP-2-acetamido-2,6-dideoxy-beta-L-talose <=> UDP-N-acetyl-beta-L-fucosamine (R10676, EC 5.1.3.28). Catalysed by UDP-N-acetyl-L-fucosamine synthase: EJA05_07545.

[GDP-DDmanHep biosynthesis, sedoheptulose-7P => GDP-DDmanHep (module M01028, complete in this genome)]
1) Sedoheptulose 7-phosphate <=> D-glycero-alpha-D-manno-Heptose 7-phosphate (R09769, EC 5.3.1.28). Catalysed by D-sedoheptulose 7-phosphate isomerase: EJA05_05000.
2) D-glycero-alpha-D-manno-Heptose 7-phosphate => D-glycero-alpha-D-manno-Heptose 1,7-bisphosphate. D-glycero-alpha-D-manno-Heptose 7-phosphate + ATP <=> D-glycero-alpha-D-manno-Heptose 1,7-bisphosphate + ADP (R09770, EC 2.7.1.168). Catalysed by D-glycero-alpha-D-manno-heptose-7-phosphate kinase: EJA05_20065.
3) D-glycero-alpha-D-manno-Heptose 1,7-bisphosphate => D-glycero-alpha-D-manno-Heptose 1-phosphate. D-glycero-alpha-D-manno-Heptose 1,7-bisphosphate + H2O <=> D-glycero-alpha-D-manno-Heptose 1-phosphate + Orthophosphate (R09771, EC 3.1.3.83). Catalysed by D-glycero-D-manno-heptose 1,7-bisphosphate phosphatase: EJA05_00075.
4) D-glycero-alpha-D-manno-Heptose 1-phosphate => GDP-D-glycero-alpha-D-manno-heptose. D-glycero-alpha-D-manno-Heptose 1-phosphate + GTP <=> GDP-D-glycero-alpha-D-manno-heptose + Diphosphate (R09772, EC 2.7.7.71). Catalysed by D-glycero-alpha-D-manno-heptose 1-phosphate guanylyltransferase: EJA05_20070.

[UDP-MurNAc biosynthesis, anhMurNAc => UDP-MurNAc (module M00996, complete in this genome)]
1) 1,6-Anhydro-N-acetyl-beta-muramate => N-Acetylmuramic acid 6-phosphate. ATP + 1,6-Anhydro-N-acetyl-beta-muramate + H2O <=> ADP + N-Acetylmuramic acid 6-phosphate (R12755, EC 2.7.1.170). Catalysed by anhydro-N-acetylmuramic acid kinase: EJA05_02390.
2) N-Acetylmuramic acid 6-phosphate => N-Acetylmuramate. N-Acetylmuramic acid 6-phosphate + H2O <=> N-Acetylmuramate + Orthophosphate (R11785, EC 3.1.3.105). Catalysed by N-acetyl-D-muramate 6-phosphate phosphatase: mupP (EJA05_07425).
3) N-Acetylmuramate => N-Acetylmuramic acid alpha-1-phosphate. N-Acetylmuramate + ATP <=> N-Acetylmuramic acid alpha-1-phosphate + ADP (R11024, EC 2.7.1.221). Catalysed by N-acetylmuramate 1-kinase: EJA05_02250.
4) N-Acetylmuramic acid alpha-1-phosphate => UDP-N-acetylmuramate. N-Acetylmuramic acid alpha-1-phosphate + UTP <=> UDP-N-acetylmuramate + Diphosphate (R11025, EC 2.7.7.99). Catalysed by N-acetyl-alpha-D-muramate 1-phosphate uridylyltransferase: EJA05_02255.

[UDP-Glc biosynthesis, Glc => UDP-Glc (module M00549, complete in this genome)]
1) alpha-D-Glucose => alpha-D-Glucose 6-phosphate. ATP + alpha-D-Glucose <=> ADP + alpha-D-Glucose 6-phosphate (R01786, EC 2.7.1.2). Catalysed by glucokinase: EJA05_22510.
2) alpha-D-Glucose 6-phosphate => D-Glucose 1-phosphate. D-Glucose 1-phosphate <=> alpha-D-Glucose 6-phosphate (R00959, EC 5.4.2.2). Catalysed by phosphoglucomutase: EJA05_15020; phosphomannomutase / phosphoglucomutase: EJA05_27510.
3) D-Glucose 1-phosphate => UDP-glucose. UTP + D-Glucose 1-phosphate <=> Diphosphate + UDP-glucose (R00289, EC 2.7.7.9). Catalysed by UTP--glucose-1-phosphate uridylyltransferase: galU (EJA05_18575).

[UDP-QuiNAc biosynthesis, UDP-GlcNAc => UDP-QuiNAc (module M01009, complete in this genome)]
1) UDP-N-acetyl-alpha-D-glucosamine => UDP-2-acetamido-4-dehydro-2,6-dideoxyglucose. UDP-N-acetyl-alpha-D-glucosamine <=> UDP-2-acetamido-4-dehydro-2,6-dideoxyglucose + H2O (R10266, EC 4.2.1.135). Catalysed by UDP-N-acetylglucosamine 4,6-dehydratase: EJA05_07565.
2) UDP-2-acetamido-4-dehydro-2,6-dideoxyglucose => UDP-2-acetamido-2,6-dideoxy-alpha-D-glucose. UDP-2-acetamido-4-dehydro-2,6-dideoxyglucose + NADPH + H+ <=> UDP-2-acetamido-2,6-dideoxy-alpha-D-glucose + NADP+ (R12556, EC 1.1.1.426). Catalysed by UDP-N-acetyl-alpha-D-quinovosamine dehydrogenase: EJA05_07555. Alternatively: UDP-2-acetamido-4-dehydro-2,6-dideoxyglucose + NADH + H+ <=> UDP-2-acetamido-2,6-dideoxy-alpha-D-glucose + NAD+ (R12760, EC 1.1.1.426). Catalysed by UDP-N-acetyl-alpha-D-quinovosamine dehydrogenase: EJA05_07555.

[GDP-Man biosynthesis, Fru-6P => GDP-Man (module M01000, complete in this genome)]
1) D-Fructose 6-phosphate <=> D-Mannose 6-phosphate. D-Mannose 6-phosphate <=> D-Fructose 6-phosphate (R00772, EC 5.3.1.8). Catalysed by mannose-1-phosphate guanylyltransferase / mannose-6-phosphate isomerase: EJA05_04745.
2) D-Mannose 6-phosphate <=> D-Mannose 1-phosphate (R01818, EC 5.4.2.8). Catalysed by phosphomannomutase / phosphoglucomutase: EJA05_27510.
3) D-Mannose 1-phosphate => GDP-mannose. GTP + D-Mannose 1-phosphate <=> Diphosphate + GDP-mannose (R00885, EC 2.7.7.13). Catalysed by mannose-1-phosphate guanylyltransferase / mannose-6-phosphate isomerase: EJA05_04745.

[UDP-GlcA/GalA biosynthesis, UDP-Glc => UDP-GlcA => UDP-GalA (module M00999, complete in this genome)]
1) UDP-glucose => UDP-glucuronate. UDP-glucose + H2O + 2 NAD+ <=> UDP-glucuronate + 2 NADH + 2 H+ (R00286, EC 1.1.1.22). Catalysed by UDPglucose 6-dehydrogenase: EJA05_15035.
2) UDP-glucuronate <=> UDP-D-galacturonate (R01385, EC 5.1.3.6). Catalysed by UDP-glucuronate 4-epimerase: EJA05_15040.

[ADP-LDmanHep biosynthesis, sedoheptulose-7P => ADP-LDmanHep (module M00064, partly present)]
1) Sedoheptulose 7-phosphate <=> D-glycero-beta-D-manno-Heptose 7-phosphate (R05645, EC 5.3.1.28). Catalysed by D-sedoheptulose 7-phosphate isomerase: EJA05_05000.
2) D-glycero-beta-D-manno-Heptose 7-phosphate => D-glycero-beta-D-manno-Heptose 1,7-bisphosphate. ATP + D-glycero-beta-D-manno-Heptose 7-phosphate <=> ADP + D-glycero-beta-D-manno-Heptose 1,7-bisphosphate (R05646, EC 2.7.1.167). Catalysed by D-beta-D-heptose 7-phosphate kinase / D-beta-D-heptose 1-phosphate adenosyltransferase: hldE (EJA05_25645).
3) D-glycero-beta-D-manno-Heptose 1,7-bisphosphate => D-glycero-beta-D-manno-Heptose 1-phosphate. D-glycero-beta-D-manno-Heptose 1,7-bisphosphate + H2O <=> D-glycero-beta-D-manno-Heptose 1-phosphate + Orthophosphate (R05647, EC 3.1.3.82). Catalysed by D-glycero-D-manno-heptose 1,7-bisphosphate phosphatase: EJA05_00075.
4) D-glycero-beta-D-manno-Heptose 1-phosphate => ADP-D-glycero-beta-D-manno-heptose. ATP + D-glycero-beta-D-manno-Heptose 1-phosphate <=> Diphosphate + ADP-D-glycero-beta-D-manno-heptose (R05644, EC 2.7.7.70). Catalysed by D-beta-D-heptose 7-phosphate kinase / D-beta-D-heptose 1-phosphate adenosyltransferase: hldE.
5) ADP-D-glycero-beta-D-manno-heptose => ADP-L-glycero-beta-D-manno-heptose. Reaction R05176. No gene is listed for this step.

[CDP-Tyv biosynthesis, Glc-1P => CDP-Par => CDP-Tyv (module M01029, partly present)]
1) D-Glucose 1-phosphate => CDP-glucose. CTP + D-Glucose 1-phosphate <=> Diphosphate + CDP-glucose (R00956, EC 2.7.7.33). Catalysed by glucose-1-phosphate cytidylyltransferase: rfbF (EJA05_20085).
2) CDP-glucose => CDP-4-dehydro-6-deoxy-D-glucose. CDP-glucose <=> CDP-4-dehydro-6-deoxy-D-glucose + H2O (R02426, EC 4.2.1.45). Catalysed by CDP-glucose 4,6-dehydratase: rfbG (EJA05_20080).
3) CDP-4-dehydro-6-deoxy-D-glucose => CDP-4-dehydro-3,6-dideoxy-D-glucose. CDP-4-dehydro-3,6-dideoxy-D-glucose + NAD+ + H2O <=> CDP-4-dehydro-6-deoxy-D-glucose + NADH + H+ (R03391, EC 1.17.1.1). Catalysed by CDP-4-dehydro-6-deoxyglucose reductase, E3: EJA05_00995; CDP-4-dehydro-6-deoxyglucose reductase, E1: rfbH (EJA05_20075). Alternatively: CDP-4-dehydro-3,6-dideoxy-D-glucose + NADP+ + H2O <=> CDP-4-dehydro-6-deoxy-D-glucose + NADPH + H+ (R03392, EC 1.17.1.1). Catalysed by CDP-4-dehydro-6-deoxyglucose reductase, E3: EJA05_00995; CDP-4-dehydro-6-deoxyglucose reductase, E1: rfbH.
4) CDP-4-dehydro-3,6-dideoxy-D-glucose => CDP-3,6-dideoxy-D-glucose. Reaction R04265. No gene is listed for this step.
5) CDP-3,6-dideoxy-D-glucose => CDP-3,6-dideoxy-D-mannose. Reaction R04266. No gene is listed for this step.

[Further reactions]
  dTDP-4-oxo-6-deoxy-D-glucose => dTDP-4-amino-4,6-dideoxy-D-galactose. dTDP-4-amino-4,6-dideoxy-D-galactose + 2-Oxoglutarate <=> dTDP-4-oxo-6-deoxy-D-glucose + L-Glutamate (R04438, EC 2.6.1.59). Catalysed by dTDP-4-amino-4,6-dideoxygalactose transaminase: EJA05_07600.
  UDP-N-acetyl-alpha-D-glucosamine <=> UDP-N-acetyl-D-mannosamine (R00420, EC 5.1.3.14). Catalysed by UDP-N-acetylglucosamine 2-epimerase (non-hydrolysing): EJA05_13545, EJA05_14405.
  UDP-glucose <=> UDP-alpha-D-galactose (R00291, EC 5.1.3.2). Catalysed by UDP-glucose 4-epimerase: EJA05_02995, galE (EJA05_12720).
  GDP-mannose => GDP-D-mannuronate. GDP-mannose + H2O + 2 NAD+ <=> GDP-D-mannuronate + 2 NADH + 2 H+ (R00880, EC 1.1.1.132). Catalysed by GDP-mannose 6-dehydrogenase: EJA05_04800.
  alpha-D-Glucose 6-phosphate <=> D-Fructose 6-phosphate (R13199, EC 5.3.1.9). Catalysed by glucose-6-phosphate isomerase: EJA05_03970.
  N-Acetyl-D-glucosamine => N-Acetyl-alpha-D-glucosamine 1-phosphate. N-Acetyl-D-glucosamine + ATP <=> N-Acetyl-alpha-D-glucosamine 1-phosphate + ADP (R08968, EC 2.7.1.162, 2.7.1.-). Catalysed by N-acetylmuramate 1-kinase: EJA05_02250.

[Modules complete in this genome]
  CMP-KDO biosynthesis, ribulose-5P => CMP-KDO (M00063)
  UDP-Glc biosynthesis, Glc => UDP-Glc (M00549)
  dTDP-L-Rha biosynthesis, Glc-1P => dTDP-L-Rha (M00793)
  UDP-L-FucNAc biosynthesis, UDP-GlcNAc => UDP-L-FucNAc (M00923)
  UDP-GlcNAc biosynthesis, prokaryotes, Fru-6P => UDP-GlcNAc (M00909)
  UDP-MurNAc biosynthesis, Fru-6P => UDP-MurNAc (M00995)
  GDP-DDmanHep biosynthesis, sedoheptulose-7P => GDP-DDmanHep (M01028)
  UDP-GlcA/GalA biosynthesis, UDP-Glc => UDP-GlcA => UDP-GalA (M00999)
  UDP-QuiNAc biosynthesis, UDP-GlcNAc => UDP-QuiNAc (M01009)
  UDP-MurNAc biosynthesis, anhMurNAc => UDP-MurNAc (M00996)
  GDP-Man biosynthesis, Fru-6P => GDP-Man (M01000)
